Zeatin biosynthesis in Chlamydia psittaci Mat116
Subsystem of Path2Models BMID000000142561, a genome-scale metabolic model of Chlamydia psittaci Mat116. It holds 1 reaction and 1 gene.
The model assigns no subsystems; reactions are grouped by the KEGG pathway of their KEGG reaction, so a group may be only a fragment of its pathway. Arrows are two-way because the pipeline did not curate directions.

1. delta2-isopentenyl-diphosphate:tRNA isopentenyltransferase, EC 2.5.1.75, 2.5.1.8
   Dimethylallyl diphosphate + polynucleotide ⇌ diphosphate(3-) + tRNA containing 6-isopentenyladenosine  (intracellular)
   Genes: AO9_04400
   KEGG R01122